Pathway: Degradation of aromatic compounds - Pseudoduganella armeniaca
KEGG pathway masz01220
Organism: Pseudoduganella armeniaca (Prokaryotes > Bacteria > Betaproteobacteria > Pseudoduganella)
Projected from a reference pathway through KEGG orthologs, so not all of it need apply to this organism.
Class: Pathway map

Microorganisms are known to be capable of degrading diverse chemical substances including man-made chemicals in the environment that are mostly aromatic compounds. This diagram illustrates combination patterns of reaction modules for biodegradation of aromatic compounds, consisting of three main types of ring dihydroxylation modules, followed by meta- or ortho-cleavage modules, together with an optional preprocessing module for converting methyl group to carboxyl group on the aromatic ring.

## Reactions
cis,cis-Muconate <=> (S)-5-Oxo-2,5-dihydrofuran-2-acetate (R06989, EC 5.5.1.1). Catalysed by muconate cycloisomerase: C9I28_27300.
3-Methyl-cis,cis-hexadienedioate <=> 3-Methylmuconolactone (R09229, EC 5.5.1.1). Catalysed by muconate cycloisomerase: C9I28_27300.
2-Carboxy-2,5-dihydro-5-oxofuran-2-acetate => 2-Oxo-2,3-dihydrofuran-5-acetate. 2-Carboxy-2,5-dihydro-5-oxofuran-2-acetate <=> 2-Oxo-2,3-dihydrofuran-5-acetate + CO2 (R03470, EC 4.1.1.44). Catalysed by 4-carboxymuconolactone decarboxylase: C9I28_05095.
Phenol => 4-Hydroxybenzoate. 4-Hydroxybenzoate <=> Phenol + CO2 (R01238, EC 4.1.1.61). Catalysed by flavin prenyltransferase: C9I28_01010.
1-Hydroxymethylnaphthalene => 1-Naphthaldehyde. 1-Hydroxymethylnaphthalene + NAD+ <=> 1-Naphthaldehyde + NADH + H+ (R06917, EC 1.1.1.1). Catalysed by S-(hydroxymethyl)glutathione dehydrogenase / alcohol dehydrogenase: C9I28_06685.
(2-Naphthyl)methanol => 2-Naphthaldehyde. (2-Naphthyl)methanol + NAD+ <=> 2-Naphthaldehyde + NADH + H+ (R06927, EC 1.1.1.1). Catalysed by S-(hydroxymethyl)glutathione dehydrogenase / alcohol dehydrogenase: C9I28_06685.
